3-chlorocatechol degradation I (ortho) in an organism or community that the file does not name
Subsystem of metaCycRxns (SysBioChalmers/RAVEN), a genome-scale metabolic model of an organism or community that the file does not name. It holds 5 reactions.

reaction | equation | compartment | EC | gene rule | PMID
RXN-9894 | (+)-5-chloromuconolactone => Cl- + trans-4-Carboxymethylenebut-2-en-4-olide + H+ | several | - | - | -
RXN-9868: 4-carboxymethylenebut-2-en-4-olide lactonohydrolase | trans-4-Carboxymethylenebut-2-en-4-olide + H2O => Maleylacetate + H+ | several | 3.1.1.45 | - | -
MALEYLACETATE-REDUCTASE-RXN: 3-oxoadipate:NAD+ oxidoreductase | Maleylacetate + NADH-P-OR-NOP + H+ => 3-Oxoadipate + NAD(P)+ | several | 1.3.1.32 | - | -
RXN-9867 | (+)-5-chloromuconolactone <=> 2-Chloro-cis,cis-muconate + H+ | several | 5.5.1.7 | - | -
RXN-9860: catechol:oxygen 1,2-oxidoreductase | 3-Chlorocatechol + O2 => 2-Chloro-cis,cis-muconate + 2 H+ | several | - | - | -